iFLAV (SBGlab/iFLAV): Purine and Pyrimidine Biosynthesis
Organism: Pseudomonas putida KT2440
22 reactions and 20 genes.
The model file names no subsystems; reactions are grouped by the subsystem or pathway that their identifiers have in BiGG, VMH, KEGG or MetaCyc, so a group may be only a fragment of its pathway.

1. adenylosuccinate synthase (ADSS), EC 6.3.4.4
   L_Aspartate + GTP + IMP -> N6 1 2 Dicarboxyethyl AMP + GDP + 2 H + Phosphate  (cytosol)
   Genes: PP_4889

2. adenylsuccinate lyase (ADSL1r), EC 4.3.2.2
   N6 1 2 Dicarboxyethyl AMP <-> AMP + Fumarate  (cytosol)
   Genes: PP_4016

3. adenylosuccinate lyase (ADSL2r), EC 4.3.2.2
   S 2 5 Amino 1 5 phospho D ribosyl imidazole 4 carboxamidosuccinate <-> 5 Amino 1 5 Phospho D ribosyl imidazole 4 carboxamide + Fumarate  (cytosol)
   Genes: PP_4016

4. phosphoribosylaminoimidazolecarboxamide formyltransferase (AICART), EC 2.1.2.3
   10_Formyltetrahydrofolate + 5 Amino 1 5 Phospho D ribosyl imidazole 4 carboxamide <-> 5 Formamido 1 5 phospho D ribosyl imidazole 4 carboxamide + 5 6 7 8 Tetrahydrofolate  (cytosol)
   Genes: PP_4822

5. IMP cyclohydrolase (IMPC), EC 2.1.2.3, 3.5.4.10
   H2O + IMP <-> 5 Formamido 1 5 phospho D ribosyl imidazole 4 carboxamide  (cytosol)
   Genes: PP_4822

6. phosphoribosylglycinamide formyltransferase (GARFT), EC 2.1.2.2
   10_Formyltetrahydrofolate + N1 5 Phospho D ribosyl glycinamide <-> N2 Formyl N1 5 phospho D ribosyl glycinamide + H + 5 6 7 8 Tetrahydrofolate  (cytosol)
   Genes: PP_1664

7. phosphoribosylformylglycinamidine synthase (PRFGS), EC 6.3.5.3
   ATP + N2 Formyl N1 5 phospho D ribosyl glycinamide + L_Glutamine + H2O -> ADP + 2 Formamido N1 5 phospho D ribosyl acetamidine + L_Glutamate + H + Phosphate  (cytosol)
   Genes: PP_1037

8. phosphoribosylaminoimidazole synthase (PRAIS), EC 6.3.3.1
   ATP + 2 Formamido N1 5 phospho D ribosyl acetamidine -> ADP + 5 amino 1 5 phospho D ribosyl imidazole + 2 H + Phosphate  (cytosol)
   Genes: PP_1665

9. phosphoribosylaminoimidazole carboxylase (AIRC2), EC 6.3.4.18
   5 amino 1 5 phospho D ribosyl imidazole + ATP + Bicarbonate -> 5 phosphoribosyl 5 carboxyaminoimidazole + ADP + H + Phosphate  (cytosol)
   Genes: PP_5335

10. phosphoribosylaminoimidazole carboxylase mutase rxn (AIRC3), EC 5.4.99.18
   5 amino 1 5 phospho D ribosyl imidazole 4 carboxylate <-> 5 phosphoribosyl 5 carboxyaminoimidazole  (cytosol)
   Genes: PP_5336

11. Fumarate dependent DHORD (DHORDfum), EC 1.3.98.1
   S Dihydroorotate + Fumarate -> Orotate + Succinate  (cytosol)
   Genes: PP_2095

12. orotate phosphoribosyltransferase (ORPT), EC 2.4.2.10
   Orotidine 5 phosphate + Diphosphate <-> Orotate + 5 Phospho alpha D ribose 1 diphosphate  (cytosol)
   Genes: PP_5291

13. glutamine phosphoribosyldiphosphate amidotransferase (GLUPRT), EC 2.4.2.14
   L_Glutamine + H2O + 5 Phospho alpha D ribose 1 diphosphate -> L_Glutamate + Diphosphate + 5 Phospho beta D ribosylamine  (cytosol)
   Genes: PP_2000

14. aspartate carbamoyltransferase (ASPCT), EC 2.1.3.2
   L_Aspartate + Carbamoyl_phosphate -> N Carbamoyl L aspartate + H + Phosphate  (cytosol)
   Genes: PP_4998 and PP_4999

15. dihydroorotase (DHORTS), EC 3.5.2.3
   S Dihydroorotate + H2O <-> N Carbamoyl L aspartate + H  (cytosol)
   Genes: PP_1086

16. CTP synthase glutamine (CTPS2), EC 6.3.4.2
   ATP + L_Glutamine + H2O + UTP -> ADP + CTP + L_Glutamate + 2 H + Phosphate  (cytosol)
   Genes: PP_1610

17. dihydoorotic acid dehydrogenase quinone8 (DHORD2)
   S Dihydroorotate + Ubiquinone_8 -> Orotate + Ubiquinol_8  (cytosol)
   Genes: PP_2095

18. GAR transformylase T (GART), EC 2.1.2, 2.1.2.-
   ATP + Formate + N1 5 Phospho D ribosyl glycinamide -> ADP + N2 Formyl N1 5 phospho D ribosyl glycinamide + H + Phosphate  (cytosol)
   Genes: PP_1457

19. IMP dehydrogenase (IMPD), EC 1.1.1.205
   H2O + IMP + NAD+ -> H + Nicotinamide adenine dinucleotide reduced + Xanthosine 5 phosphate  (cytosol)
   Genes: PP_1031

20. GMP synthase (GMPS2), EC 6.3.5.2
   ATP + L_Glutamine + H2O + Xanthosine 5 phosphate -> AMP + L_Glutamate + GMP + 2 H + Diphosphate  (cytosol)
   Genes: PP_1032

21. orotidine 5 phosphate decarboxylase (OMPDC), EC 4.1.1.23
   H + Orotidine 5 phosphate -> CO2 + UMP  (cytosol)
   Genes: PP_1815

22. phosphoribosylaminoimidazolesuccinocarboxamide synthase (PRASCSi), EC 6.3.2.6
   5 amino 1 5 phospho D ribosyl imidazole 4 carboxylate + L_Aspartate + ATP -> S 2 5 Amino 1 5 phospho D ribosyl imidazole 4 carboxamidosuccinate + ADP + H + Phosphate  (cytosol)
   Genes: PP_1240